1127699.140 (emmamglass/ProbioticsAndWomensHealth): Reactions with no subsystem
Organism: Hoylesella saccharolytica F0055
80 reactions and 86 genes.
The model names genes by KEGG entries, such as sta:STHERM_c19760. These are probably homologs, not this organism's own genes.

- 3-Methyl-2-oxobutanoate + Lipoamide + H+ -> S-(2-Methylpropionyl)-dihydrolipoamide + CO2 in the cytosol. 3-Methyl-2-Oxobutanoate:Lipoamide Oxidoreductase(Decarboxylating And Acceptor-2-Methylpropanoylating) (EC 1.2.4.4), encoded by sta:STHERM_c19760.
- 2-Oxo-3-methylvalerate + H+ + Lipoamide <-> S-(2-Methylbutanoyl)-dihydrolipoamide + CO2 in the cytosol. 2-oxoisovalerate dehydrogenase, putative / 3-methyl-2-oxobutanoate dehydrogenase, putative / branched-chain alpha-keto acid dehydrogenase E1 alpha subunit, putative (EC 1.2.4.4), encoded by sta:STHERM_c19760.
- H2O + 2 NAD + L-Histidinol <-> 2 NADH + 3 H+ + L-Histidine in the cytosol. Histidinol dehydrogenase (EC 1.1.1.23), encoded by pdt:Prede_0673 or tpi:TREPR_3204.
- 0.25 L-Proline + 0.5 L-Alanine + 0.25 L-Arginine + 0.5 L-Asparagine + 0.5 L-Aspartate + 0.05 L-Cysteine + 0.25 L-Glutamine + 0.5 L-Glutamate + 0.5 Glycine + 0.05 L-Histidine + 0.5 L-Isoleucine + 0.5 L-Leucine + 0.5 L-Lysine + 0.25 L-Methionine + 0.5 L-Phenylalanine + 0.5 L-Serine + 0.5 L-Threonine + 0.05 L-Tryptophan + 0.25 L-Tyrosine + 0.5 L-Valine + H2O + 20 ATP -> Protein biosynthesis + 20 ADP + 20 Phosphate in the cytosol. Protein biosynthesis, no gene assigned.
- 0.4 Protein biosynthesis + 0.15 RNA transcription + 0.05 DNA replication + 0.05 Lipid + 0.2 Cofactor Pool + 20 H2O + 20 ATP -> Biomass + 20 ADP + 20 Phosphate in the cytosol. Biomass Reaction, no gene assigned.
- Adenosine 3-5-bisphosphate + H2O -> Phosphate + AMP in the cytosol. 3'(2'),5'-BISPHOSPHATE-NUCLEOTIDASE-RXN (EC 3.1.3.7), encoded by dat:HRM2_10850 or peo:AS203_08690 or kst:KSMBR1_2007.
- 2 GTP <-> cdiGMP + 2 PPi + 2 H+ in the cytosol. Pled (EC 2.7.7.65), encoded by pep:AQ505_20000 or stha:NCTC11429_05170 or tjr:TherJR_1765 or gsb:GSUB_10625.
- H2O + cdiGMP <-> 5'-Phosphoguanylyl(3'->5')guanosine + H+ in the cytosol. Phosphodiesterase (Misleading) (EC 3.1.4.52), encoded by vqi:CCZ37_04540.
- 2-Oxobutyrate + 2-Hydroxyethyl-ThPP <-> 2-Aceto-2-hydroxybutanoate + TPP in the cytosol. (S)-2-Aceto-2-hydroxybutanoate pyruvate-lyase (carboxylating) (EC 2.2.1.6), encoded by poc:NCTC13071_00847 or pdt:Prede_0815.
- 2-Hydroxyethyl-ThPP + Pyruvate <-> (2S)-2-hydroxy-2-methyl-3-oxobutanoate + TPP in the cytosol. (S)-2-Acetolactate pyruvate-lyase (carboxylating) (EC 2.2.1.6), encoded by poc:NCTC13071_00847 or pdt:Prede_0815.
- Pyruvate + 2-Hydroxyethyl-ThPP <-> TPP + ALCTT in the cytosol. 2-Acetolactate pyruvate-lyase (carboxylating) (EC 2.2.1.6), encoded by poc:NCTC13071_00847 or pdt:Prede_0815.
- Starch <-> Dextrin in the cytosol. Alpha-Amylase, Amy3, Putative / 1,4-Alpha-D-Glucan Glucanohydrolase, Putative (EC 3.2.1.1), encoded by poc:NCTC13071_01995 or peo:AS203_02235 or peo:AS203_00960 or afl:Aflv_2188 or mtt:Ftrac_1978.
- 3 H2O + NADP + H2S <-> Sulfite + NADPH + 5 H+ in the cytosol. Hydrogen Sulfide Nadp Oxidoreductase, encoded by psee:FRP1_04770 or rpc:RPC_0660.
- H2S2O3 + O-Acetyl-L-serine + trdrd <-> Acetate + H+ + Sulfite + L-Cysteine + trdox in the cytosol. O3-Acetyl-L-serine acetate-lyase (adding hydrogen sulfide) (EC 2.5.1.47, 2.5.1.49), encoded by pfla:Pflav_073950 or pdn:HMPREF9137_0236 or pje:CRM71_05605.
- ATP + Acetate + ACP <-> PPi + AMP + H+ + Acetyl-ACP in the cytosol. acetate:[acyl-carrier-protein] ligase (AMP-forming) (EC 6.2.1.35), no gene assigned.
- 2'-Deoxyribonucleoside triphosphate + H2O + trdox <-> Ribonucleoside triphosphate + trdrd in the cytosol. 2'-Deoxyribonucleoside Triphosphate:Oxydized-Thioredoxin 2'-Oxidoreductase (EC 1.17.4.2), encoded by cfm:BJL90_04050.
- CO2 + H+ + Succinyl-CoA + Reducedferredoxin <-> 2-Oxoglutarate + CoA + Oxidizedferredoxin in the cytosol. 2-oxoglutarate synthase (EC 1.2.7.3), encoded by pfus:ADJ77_03665 or pje:CRM71_05360 or peo:AS203_00300 or peo:AS203_00305 or pro:HMPREF0669_00571 or pfus:ADJ77_03660.
- 2 H+ + 2 Reducedferredoxin <-> 2 Oxidizedferredoxin + H2 in the cytosol. (FeFe)-hydrogenase (EC 1.12.7.2, 1.12.99.-), encoded by mfo:Metfor_0144 or atm:ANT_22050.
- 10 H+ + 5 2-C-methyl-D-erythritol2-4-cyclodiphosphate + 2 Reducedferredoxin <-> 5 H2O + 5 1-Hydroxy-2-methyl-2-butenyl 4-diphosphate + 2 Oxidizedferredoxin in the cytosol. E 4 Hydroxy 3 Methylbut 2 En 1 Yl Diphosphate Oxidized Ferredoxin Oxidoreductase Hydrating, no gene assigned.
- 40 H2O + 40 ATP + N2 + 12 Reduced-ferredoxins <-> 40 ADP + 40 Phosphate + 2 NH3 + 26 H+ + 3 H2 + 12 Oxidized-ferredoxins in the cytosol. rxn41598_c (EC 1.18.6.2), no gene assigned.
- N-Acetylmuramoyl-Ala + H2O <-> N-Acetyl-D-muramoate + L-Alanine in the cytosol. N-Acetylmuramoyl-Ala amidohydrolase (EC 3.5.1.28), encoded by pro:HMPREF0669_01527 or lys:LBYS11_15145 or cyj:Cyan7822_1097 or ssr:SALIVB_1124 or lpar:FAM21731_01288 or afla:FHG64_01435 or aso:SFBmNL_00249.
- H2O + Melibiose <-> Galactose + ALPHA-D-GLUCOSE in the cytosol. Melibiose Galactohydrolase (Glc-A), encoded by ppsc:EHS13_04815 or bxy:BXY_26080 or bxy:BXY_26070.
- D-Glucose + Galactose -> LACT + H2O in the cytosol. B-Galactosidase (EC 3.2.1.108, 3.2.1.23), encoded by peo:AS203_11260 or lrs:PX52LOC_03356 or ttj:TTHB032.
- D-Mannose1-phosphate + ALPHA-D-GLUCOSE -> (Glc)1 (Man)1 + Phosphate in the cytosol. 4-O-beta-D-mannopyranosyl-D-glucopyranose:phosphate alpha-D-mannosyltransferase (EC 2.4.1.281), encoded by poc:NCTC13071_01502.
- N-Acetyl-beta-D-glucosamine + ATP <-> 2-acetamido-2-deoxy-1-O-phosphonato-alpha-D-glucopyranose + ADP + H+ in the cytosol. ATP:N-acetyl-D-glucosamine 1-phosphotransferase (EC 2.7.1.162), encoded by ngl:RG1141_CH40130 or peo:AS203_04965.
- N-Acetyl-D-hexosamine + ATP <-> 2-acetamido-2-deoxy-1-O-phosphonato-alpha-D-glucopyranose + ADP + H+ in the cytosol. ATP:N-acetyl-D-hexosamine 1-phosphotransferase (EC 2.7.1.162), encoded by arca:HC352_08700.
- D-Glucuronyl-N-acetyl-1,3-beta-D-galactosaminylproteoglycan + UDP-N-acetyl-D-galactosamine <-> N-Acetyl-beta-D-galactosaminyl-1,4-beta-D-glucuronyl-N-acetyl-1,3- beta-D-galactosaminylproteoglycan + UDP in the cytosol. Udp-N-Acetyl-D-Galactosamine:D-Glucuronyl-N-Acetyl-1,3-Beta-D-Galactosaminylproteoglycan Beta-1,4-N-Acetylgalactosaminyltransferase (EC 2.4.1.175), encoded by fbl:Fbal_0446 or this:HZT40_01845.
- UDP-glucose + H2O + NAD -> NADH + 4 H+ + UDPglucuronate in the cytosol. Udp Glucose Nad 6 Oxidoreductase, encoded by peo:AS203_05715.
- N-Acetyl-beta-D-galactosaminyl-(1->4)-beta-D- glucuronosylproteoglycan + UDPglucuronate <-> beta-D-Glucuronosyl-(1->3)-N-acetyl-beta-D-galactosaminyl-(1->4)- beta-D-glucuronosylproteoglycan + UDP in the cytosol. Alpha-D-Glucuronate:N-Acetyl-Beta-D-Galactosaminyl-(1->4)-Beta-D-Glucuronosyl-Proteoglycan 3-Beta-Glucuronosyltransferase (EC 2.4.1.226), encoded by fbl:Fbal_0446 or this:HZT40_01845.
- Cyanoglycoside + H2O <-> Cyanohydrin + D-Glucose in the cytosol. Cyanoglycoside glucohydrolase (EC 3.2.1.21), encoded by pary:A4V02_09075 or boa:Bovatus_02941 or poc:NCTC13071_02000 or ffa:FFWV33_15325.
- NAD + 4-(Phosphonooxy)-threonine -> NADH + CO2 + 3-Amino-2-oxopropyl phosphate in the cytosol. 4-(phosphonooxy)threonine:NAD oxidoreductase (EC 1.1.1.262), encoded by rhj:HZY79_12550 or pdt:Prede_0874.
- Purine + Ribose 1-phosphate -> Nebularine + Phosphate in the cytosol. Purine-Nucleoside:Phosphate Ribosyltransferase (EC 2.4.2.1), encoded by peo:AS203_02085.
- D-GlcA-beta-(1->2)-D-Man-alpha-(1->3)-D-Glc-beta-(1->4)-D-Glc-alpha-1-diphospho-ditrans,octacis-undecaprenol + GDP-mannose <-> D-Man-beta-(1,4)- GlcA-beta-(1,2)-D-Man-alpha-(1,3)-D-Glc-beta-(1,4)-Glc-alpha-1-diphosphoundecaprenol + GDP in the cytosol. GDP-mannose:GlcA-beta-(1->2)-D-Man-alpha-(1->3)-D-Glc-beta-(1->4)-D-Glc-alpha-1-diphospho-ditrans,octacis-undecaprenol 4-beta-mannosyltransferase (EC 2.4.1.251), encoded by mik:FOE78_04005.
- Selenomethionine + H2O + ATP <-> Se-Adenosylselenomethionine + Phosphate + PPi + H+ in the cytosol. Atp:L-Selenomethione S-Adenosyltransferase (EC 2.5.1.6), encoded by poc:NCTC13071_00616.
- dTDPglucose <-> dTDP-galactose in the cytosol. dTDPglucose 4-epimerase (EC 5.1.3.2), encoded by pru:PRU_0847 or bvs:BARVI_07710.
- Monocarboxylic acid amide + H2O <-> Carboxylic acid + NH3 in the cytosol. Monocarboxylic acid amide amidohydrolase (EC 3.5.1.4), encoded by vei:Veis_0353 or lagg:B0E33_10030.
- UDP-L-arabinofuranose <-> UDP-L-arabinose in the cytosol. Os03g0599800 protein (EC 5.4.99.30), encoded by pro:HMPREF0669_00253.
- Base Q + tRNA guanine <-> tRNA queuine + Guanine in the cytosol. tRNA-guanine:queuine tRNA-ribosyltransferase (EC 2.4.2.29), encoded by pmz:HMPREF0659_A5593 or psf:PSE_3210.
- Acyl-[acyl-carrier protein] + NADP <-> trans-2,3-Dehydroacyl-[acyl-carrier protein] + NADPH + H+ in the cytosol. 1.3.1.10-RXN (EC 1.3.1.104, 1.3.1.39), encoded by pro:HMPREF0669_01720.
- [Protein]-L-serine + UDP-N-acetylglucosamine <-> [Protein]-3-O-(N-acetyl-D-glucosaminyl)-L-serine + UDP in the cytosol. UDP-N-acetyl-D-glucosamine:protein-O-beta-N-acetyl-D-glucosaminyl transferase (EC 2.4.1.255), encoded by mana:MAMMFC1_02625 or cyp:PCC8801_3267.
- ATP + D-Fructose <-> ADP + H+ + D-fructose-6-phosphate in the cytosol. Fructokinase (EC 2.7.1.1, 2.7.1.4), encoded by pit:PIN17_A0136.
- ATP + Adenylylselenate <-> 3'-Phosphoadenylylselenate + ADP + H+ in the cytosol. ATP:adenylylsulfate 3'-phosphotransferase (EC 2.7.1.25), encoded by gxl:H845_1736 or gur:Gura_3828 or cad:Curi_c25190 or cfm:BJL90_12025 or bob:GN304_01215.
- (2Z,6Z,10Z,14Z,18Z,22Z,26Z,30Z,34E,38E)-3,7,11,15,19,23,27,31,35,39,43-undecamethyltetratetraconta-2,6,10,14,18,22,26,30,34,38,42-undecaen-1-yl phosphate + UDP-glucose <-> alpha-D-Glucopyranosyl-diphospho-ditrans,octacis-undecaprenol + UMP in the cytosol. UDP-glucose:ditrans,octacis-undecaprenyl-phosphate glucose phosphotransferase (EC 2.7.8.31), encoded by bic:LMTR13_09660.
- tRNA uridine + C15812 + ATP <-> tRNA containing s2U + C15811 + PPi + AMP in the cytosol. [enzyme]-S-sulfanylcysteine:tRNA-uridine sulfurtransferase(ATP-hydrolysing) (EC 2.8.1.4), encoded by pgn:PGN_0366.
- O2 + 4 H+ + 4 Cytochrome c2+ <-> 2 H2O + 4 Cytochrome c3+ in the cytosol. Cytochrome C Oxidase (EC 1.7.2.1, 1.9.3.1), encoded by phs:C2L64_01560 or hhy:Halhy_4875.
- 3 O2 + 12 H+ + 4 Cytochrome c2+ <-> 6 H2O + 4 Cytochrome c3+ in the cytosol. Ferrocytochrome C Oxygen Oxidoreductase, no gene assigned.
- Methanol + H2O2 -> Formaldehyde + 2 H2O in the cytosol. Methanol Hydrogen Peroxide Oxidoreductase (EC 1.11.1.21, 1.11.1.6, 1.11.1.7), encoded by rsa:RSal33209_0845.
- 14 Farnesylfarnesylgeraniol + 37 1-4-Dihydroxy-2-naphthoate <-> 27 CO2 + 14 PPi + 135 H+ + 47 2dmmq7 in the cytosol. R05617_c, encoded by peo:AS203_09335.
- beta-Cellobiose <-> D-Glucosyl-D-mannose in the cytosol. Cellobiose 2-epimerase (EC 5.1.3.11), encoded by dys:G7050_02455 or poc:NCTC13071_01500.
- tRNA with a 3' cytidine + CTP <-> tRNA with a 3' CC + PPi + H+ in the cytosol. CTP:tRNA cytidylyltransferase (EC 2.7.7.72), encoded by gfo:GFO_2283.
- tRNA with a 3' CC + ATP <-> tRNA with a 3' CCA end + PPi + H+ in the cytosol. ATP:tRNA adenylyltransferase (EC 2.7.7.72), encoded by gfo:GFO_2283.
- 14 NADPH + Acetyl-CoA + 20 H+ + 7 Malonyl-CoA -> 6 H2O + 14 NADP + 8 CoA + 7 CO2 + Palmitate in the cytosol. B-Ketoacyl Synthetase (Palmitate, N-C16:0), no gene assigned.
- 1,2-dihexadecanoyl-sn-glycerol 3-phosphate + H2O <-> 2-hexadecanoyl-sn-glycerol 3-phosphate + H+ + Palmitate in the cytosol. Phospholipase A1 (phosphatidate, n-C16:0) (periplasm) (EC 3.1.1.32), no gene assigned.
- H2O + 2-hexadecanoyl-sn-glycerol 3-phosphate <-> 2 H+ + Glycerol-3-phosphate + Palmitate in the cytosol. Lysophospholipase L2 (2-acylglycerophosphotidate, n-C16:0) (EC 3.1.1.5), no gene assigned.
- H2O + 1-octadecanoyl-sn-glycerol 3-phosphate <-> H+ + Glycerol-3-phosphate + ocdca in the cytosol. Lysophospholipase L1 (2-acylglycerophosphotidate, n-C18:0) (periplasm) (EC 3.1.1.5), no gene assigned.
- Glycerol-3-phosphate + Myristoyl-ACP <-> 1-tetradecanoyl-sn-glycerol 3-phosphate + ACP in the cytosol. glycerol-3-phosphate acyltransferase (C14:0) (EC 2.3.1.15), no gene assigned.
- 1-tetradecanoyl-sn-glycerol 3-phosphate + H+ + Myristoyl-ACP <-> 1,2-ditetradecanoyl-sn-glycerol 3-phosphate + ACP in the cytosol. 1-tetradecanoyl-sn-glycerol 3-phosphate O-acyltransferase (n-C14:0) (EC 2.3.1.51), no gene assigned.
- 1,2-ditetradecanoyl-sn-glycerol 3-phosphate + CTP <-> CDP-1,2-ditetradecanoylglycerol + PPi + H+ in the cytosol. CDP-diacylglycerol synthetase (n-C14:0) (EC 2.7.7.41), no gene assigned.
- Glycerol-3-phosphate + CDP-1,2-ditetradecanoylglycerol <-> Phosphatidylglycerophosphate ditetradecanoyl + CMP in the cytosol. Phosphatidylglycerol synthase (n-C14:0) (EC 2.7.8.5), no gene assigned.
- 0.005 Phosphatidylglycerophosphate ditetradecanoyl + 0.005 Phosphatidylglycerophosphate dihexadecanoyl + 0.005 Phosphatidylglycerol dioctadecanoyl + 0.005 Diglucosyl-1,2 dipalmitoylglycerol + 0.005 Diglucosyl-1,2 dimyristoylglycerol + 0.005 Monoglucosyl-1,2 dipalmitoylglycerol + 0.005 Monoglucosyl-1,2 dimyristoylglycerol -> Lipid in the cytosol. Lipid composition, no gene assigned.
- 1,2-Diacyl-sn-glycerol ditetradecanoyl + ATP <-> ADP + 1,2-ditetradecanoyl-sn-glycerol 3-phosphate in the cytosol. diacylglycerol kinase (n-C14:0) (EC 2.7.1.107), no gene assigned.
- CDP-1,2-dihexadecanoylglycerol + Glycerol-3-phosphate <-> Phosphatidylglycerophosphate dihexadecanoyl + CMP in the cytosol. Phosphatidylglycerol synthase (n-C16:0) (EC 2.7.8.5), no gene assigned.
- 1,2-dioctadecanoyl-sn-glycerol 3-phosphate + H2O <-> 1-octadecanoyl-sn-glycerol 3-phosphate + 2 H+ + ocdca in the cytosol. Phospholipase A2 (phosphatidate, n-C18:0) (periplasm) (EC 3.1.1.4), no gene assigned.
- 16 NADPH + Acetyl-CoA + 23 H+ + 8 Malonyl-CoA -> ocdca + 7 H2O + 16 NADP + 9 CoA + 8 CO2 in the cytosol. B-Ketoacyl Synthetase (Octadecanoate), no gene assigned.
- L-Glutamine + Chorismate -> Pyruvate + L-Glutamate + H+ + ABEE in the cytosol. para-aminobenzoate synthetase component II, no gene assigned.
- 0.005 Ca2+ + 0.005 K+ + 0.005 BIOT + 0.005 PAN + 0.005 Pyridoxol + 0.005 Folate + 0.005 Nicotinamide + 0.005 ABEE + 0.005 Riboflavin + 0.005 Thiamin + 0.005 Co2+ + 0.005 Mn2+ + 0.005 Mg + 0.005 Na+ + 0.005 Fe2+ + 0.005 Cl- + 0.005 Acetyl-CoA + 0.0005 CoA + 0.0005 FAD + 0.005 NAD + 0.005 NADH + 0.005 NADP + 0.005 NADPH + 0.005 ATP + 0.005 ADP + 0.5 Phosphate + 0.005 PPi + 0.005 GTP + 0.005 GDP -> Cofactor Pool in the cytosol. Cofactor Pool, no gene assigned.
- 3 H2O + 3 NADPH + Selenide <-> 3 NADP + 10 H+ + Selenite in the cytosol. Hydrogen selenide:NADP+ oxidoreductase (EC 1.8.1.2), no gene assigned.
- 1,2-Diacyl-sn-glycerol dihexadecanoyl + UDP-glucose <-> Monoglucosyl-1,2 dipalmitoylglycerol + UDP in the cytosol. palmitoyl-UDP-glucosyltransferase (monoglucosyl), no gene assigned.
- UDP-glucose + Monoglucosyl-1,2 dipalmitoylglycerol <-> Diglucosyl-1,2 dipalmitoylglycerol + UDP in the cytosol. palmitoyl-UDP-glucosyltransferase (diglucosyl), no gene assigned.
- ATP + 1,2-Diacyl-sn-glycerol dihexadecanoyl <-> ADP + 1,2-dihexadecanoyl-sn-glycerol 3-phosphate in the cytosol. diacylglycerol kinase (n-C16:0) (EC 2.7.1.107), no gene assigned.
- CTP + 1,2-dihexadecanoyl-sn-glycerol 3-phosphate <-> PPi + H+ + CDP-1,2-dihexadecanoylglycerol in the cytosol. CDP-diacylglycerol synthetase (n-C16:0) (EC 2.7.7.41), no gene assigned.
- 0.5 CTP + 0.5 UTP + 2 ATP + 0.5 GTP + H2O -> RNA transcription + 2 ADP + 2 Phosphate + PPi in the cytosol. RNA transcription, no gene assigned.
- UDP-glucose + 1,2-Diacyl-sn-glycerol ditetradecanoyl <-> UDP + Monoglucosyl-1,2 dimyristoylglycerol in the cytosol. myristoyl-UDP-glucosyltransferase (monoglucosyl), no gene assigned.
- Monoglucosyl-1,2 dimyristoylglycerol + UDP-glucose <-> Diglucosyl-1,2 dimyristoylglycerol + UDP in the cytosol. myristoyl-UDP-glucosyltransferase (diglucosyl), no gene assigned.
- dATP + 0.5 dCTP + TTP + 0.5 dGTP + 4 ATP + H2O -> DNA replication + 4 ADP + 4 Phosphate + PPi in the cytosol. DNA replication, no gene assigned.
- GTP + H+ + dTMP <-> GDP + dTDP in the cytosol. rxn47401_c, no gene assigned.
- H2O [extracellular] + ATP [cytosol] + 2 K+ [extracellular] + 3 Na+ [extracellular] <-> ADP [cytosol] + Phosphate [cytosol] + H+ [cytosol] + 2 K+ [cytosol] + 3 Na+ [cytosol]. Sodium Pump (EC 3.6.3.9, 7.2.2.l), no gene assigned.
- 3 Fumarate + ProtoporphyrinogenIX <-> 3 Succinate + Protoporphyrin in the cytosol. protoporphyrinogen oxidase (anaerobic) (EC 1.3.3.4), no gene assigned.
- cardiolipin tetraoctadecanoyl + H2O <-> Phosphatidylglycerol dioctadecanoyl + 1,2-dioctadecanoyl-sn-glycerol 3-phosphate in the cytosol. cardiolipin hydrolase (periplasm, n-C18:0), no gene assigned.
- 2 Phosphatidylglycerol dioctadecanoyl <-> Glycerol + cardiolipin tetraoctadecanoyl in the cytosol. cardiolipin synthase (periplasmic, n-C18:0), no gene assigned.